# Cardiolipin Biosynthesis CL(20:5(5Z,8Z,11Z,14Z,17Z)/18:4(6Z,9Z,12Z,15Z)/20:4(5Z,8Z,11Z,14Z)/16:1(9Z)) (SMP0244567)

Organism: Homo sapiens
Category: Metabolite Pathway / Metabolic

## Summary
Cardiolipin (CL) is an important component of the inner mitochondrial membrane where it constitutes about 20% of the total lipid composition. It is essential for the optimal function of numerous enzymes that are involved in mitochondrial energy metabolism (Wikipedia). Cardiolipin biosynthesis occurs mainly in the mitochondria, but there also exists an alternative synthesis route for CDP-diacylglycerol that takes place in the endoplasmic reticulum. This second route may supplement this pathway. All membrane-localized enzymes are coloured dark green in the image. First, dihydroxyacetone phosphate (or glycerone phosphate) from glycolysis is used by the cytosolic enzyme glycerol-3-phosphate dehydrogenase [NAD(+)] to synthesize sn-glycerol 3-phosphate. Second, the mitochondrial outer membrane enzyme glycerol-3-phosphate acyltransferase esterifies an acyl-group to the sn-1 position of sn-glycerol 3-phosphate to form 1-acyl-sn-glycerol 3-phosphate (lysophosphatidic acid or LPA). Third, the enzyme 1-acyl-sn-glycerol-3-phosphate acyltransferase converts LPA into phosphatidic acid (PA or 1,2-diacyl-sn-glycerol 3-phosphate) by esterifying an acyl-group to the sn-2 position of the glycerol backbone. PA is then transferred to the inner mitochondrial membrane to continue cardiolipin synthesis. Fourth, magnesium-dependent phosphatidate cytidylyltransferase catalyzes the conversion of PA into CDP-diacylglycerol. Fifth, CDP-diacylglycerol--glycerol-3-phosphate 3-phosphatidyltransferase synthesizes phosphatidylglycerophosphate (PGP). Sixth, phosphatidylglycerophosphatase and protein-tyrosine phosphatase dephosphorylates PGP to form phosphatidylglycerol (PG). Last, cardiolipin synthase catalyzes the synthesis of cardiolipin by transferring a phosphatidyl group from a second CDP-diacylglycerol to PG. It requires a divalent metal cation cofactor.

## Proteins
Glycerol-3-phosphate dehydrogenase [NAD(+)], cytoplasmic (GPD1, P21695); 1-Acyl-sn-glycerol-3-phosphate acyltransferase epsilon (AGPAT5, Q9NUQ2); Phosphatidate cytidylyltransferase 2 (CDS2, O95674); CDP-diacylglycerol--glycerol-3-phosphate 3-phosphatidyltransferase, mitochondrial (PGS1, Q32NB8); Phosphatidylglycerophosphatase and protein-tyrosine phosphatase 1 (PTPMT1, Q8WUK0); Cardiolipin synthase (CRLS1, Q9UJA2); Glycerol-3-phosphate acyltransferase

## Genes in the diagram
GPAM

## Metabolites
CDP-DG(20:4(5Z,8Z,11Z,14Z)/16:1(9Z)); Coenzyme A; Cytidine monophosphate; Cytidine triphosphate; Dihydroxyacetone phosphate; Eicosapentaenoyl-CoA; Glycerol 3-phosphate; Hydrogen Ion; LysoPA(20:5(5Z,8Z,11Z,14Z,17Z)/0:0); NAD; NADH; PA(20:5(5Z,8Z,11Z,14Z,17Z)/18:4(6Z,9Z,12Z,15Z)); PG(16:0/16:0); Phosphate; Pyrophosphate; Stearidonoyl-CoA; Water

## Reactions among these elements
1. Dihydroxyacetone phosphate + NADH => Glycerol 3-phosphate + NAD; enzyme: Glycerol-3-phosphate dehydrogenase [NAD(+)], cytoplasmic (GPD1)
2. Eicosapentaenoyl-CoA + Glycerol 3-phosphate => Coenzyme A + LysoPA(20:5(5Z,8Z,11Z,14Z,17Z)/0:0); enzyme: Glycerol-3-phosphate acyltransferase (GPAM)

## References
PMID 16678169, PMID 21173190, PMID 22409430, PMID 16460752, PMID 24549054, PMID 7772607, PMID 14702039, PMID 17974005